A KEGG organism pathway
Organism: Deinococcus soli (ex Cha et al. 2016) (Prokaryotes > Bacteria > Deinococcota > Deinococcus)
Projected from a reference pathway through KEGG orthologs, so not all of it need apply to this organism.
Only part of this genome's gene assignments is listed here.

[Reaction sequence 1]
Step 1: ADP => dADP. dADP + Thioredoxin disulfide + H2O <=> Thioredoxin + ADP (R02017, EC 1.17.4.1). Catalysed by ribonucleoside-diphosphate reductase alpha chain: SY84_11035, SY84_15130; ribonucleoside-diphosphate reductase beta chain: SY84_15125.
Step 2: dADP <=> dATP. ATP + dADP <=> ADP + dATP (R01137, EC 2.7.4.6). Catalysed by nucleoside-diphosphate kinase: SY84_05530.
Step 3: New starting compound: GDP => dGDP. dGDP + Thioredoxin disulfide + H2O <=> GDP + Thioredoxin (R02019, EC 1.17.4.1). Catalysed by ribonucleoside-diphosphate reductase alpha chain: SY84_11035, SY84_15130; ribonucleoside-diphosphate reductase beta chain: SY84_15125.
Step 4: dGDP <=> dGTP. ATP + dGDP <=> ADP + dGTP (R01857, EC 2.7.4.6). Catalysed by nucleoside-diphosphate kinase: SY84_05530.
Step 5: New starting compound: CDP => dCDP. dCDP + Thioredoxin disulfide + H2O <=> Thioredoxin + CDP (R02024, EC 1.17.4.1). Catalysed by ribonucleoside-diphosphate reductase alpha chain: SY84_11035, SY84_15130; ribonucleoside-diphosphate reductase beta chain: SY84_15125.
Step 6: dCDP <=> dCTP. ATP + dCDP <=> ADP + dCTP (R02326, EC 2.7.4.6). Catalysed by nucleoside-diphosphate kinase: SY84_05530.
Step 7: New starting compound: UDP <=> dUDP. dUDP + Thioredoxin disulfide + H2O <=> Thioredoxin + UDP (R02018, EC 1.17.4.1). Catalysed by ribonucleoside-diphosphate reductase alpha chain: SY84_11035, SY84_15130; ribonucleoside-diphosphate reductase beta chain: SY84_15125.
Step 8: dUDP <=> dUTP. ATP + dUDP <=> ADP + dUTP (R02331, EC 2.7.4.6). Catalysed by nucleoside-diphosphate kinase: SY84_05530.

[Reaction sequence 2]
Step 1: IMP => Xanthosine 5'-phosphate. IMP + NAD+ + H2O <=> Xanthosine 5'-phosphate + NADH + H+ (R01130, EC 1.1.1.205). Catalysed by IMP dehydrogenase: SY84_04515.
Step 2: Xanthosine 5'-phosphate => GMP. ATP + Xanthosine 5'-phosphate + Ammonia <=> AMP + Diphosphate + GMP (R01230, EC 6.3.5.2). Catalysed by GMP synthase (glutamine-hydrolysing): guaA (SY84_13250). Alternatively: ATP + Xanthosine 5'-phosphate + L-Glutamine + H2O <=> AMP + Diphosphate + GMP + L-Glutamate (R01231, EC 6.3.5.2). Catalysed by GMP synthase (glutamine-hydrolysing): guaA.
Step 3: GMP <=> GDP. ATP + GMP <=> ADP + GDP (R00332, EC 2.7.4.8). Catalysed by guanylate kinase: SY84_08145.
Step 4: GDP <=> GTP. ATP + GDP <=> ADP + GTP (R00330, EC 2.7.4.6). Catalysed by nucleoside-diphosphate kinase: SY84_05530.

[Reaction sequence 3]
Step 1: UMP <=> UDP. ATP + UMP <=> ADP + UDP (R00158, EC 2.7.4.22). Catalysed by uridylate kinase: pyrH (SY84_02435).
Step 2: UDP <=> UTP. ATP + UDP <=> ADP + UTP (R00156, EC 2.7.4.6). Catalysed by nucleoside-diphosphate kinase: SY84_05530.
Step 3: UTP => CTP. ATP + UTP + Ammonia <=> ADP + Orthophosphate + CTP (R00571, EC 6.3.4.2). Catalysed by CTP synthase: pyrG (SY84_13725). Alternatively: ATP + UTP + L-Glutamine + H2O <=> ADP + Orthophosphate + CTP + L-Glutamate (R00573, EC 6.3.4.2). Catalysed by CTP synthase: pyrG.
Step 4: CTP <=> CDP. ATP + CDP <=> ADP + CTP (R00570, EC 2.7.4.6). Catalysed by nucleoside-diphosphate kinase: SY84_05530.

[Reaction sequence 4]
Step 1: IMP => N6-(1,2-Dicarboxyethyl)-AMP. GTP + IMP + L-Aspartate <=> GDP + Orthophosphate + N6-(1,2-Dicarboxyethyl)-AMP (R01135, EC 6.3.4.4). Catalysed by adenylosuccinate synthase: SY84_12660.
Step 2: N6-(1,2-Dicarboxyethyl)-AMP => AMP. N6-(1,2-Dicarboxyethyl)-AMP <=> Fumarate + AMP (R01083, EC 4.3.2.2). Catalysed by adenylosuccinate lyase: SY84_15020.
Step 3: AMP <=> ADP. ATP + AMP <=> 2 ADP (R00127, EC 2.7.4.3). Catalysed by adenylate kinase: SY84_05645.
Step 4: ADP <=> ATP. ATP + NDP <=> ADP + Nucleoside triphosphate (R00331, EC 2.7.4.6). Catalysed by nucleoside-diphosphate kinase: SY84_05530.

[Reaction sequence 5 (genes listed for only part of it)]
Step 1: UDP <=> dUDP. Reaction R02018 (SY84_11035, SY84_15130, SY84_15125), as in step 7 of reaction sequence 1.
Step 2: dUDP <=> dUTP. Reaction R02331 (SY84_05530), as in step 8 of reaction sequence 1.
Step 3: dUTP => dUMP. Reaction R02100.
Step 4: dUMP => dTMP. dUMP + 5,10-Methylenetetrahydrofolate <=> Dihydrofolate + dTMP (R02101, EC 2.1.1.45). Catalysed by thymidylate synthase: SY84_08980.
Step 5: dTMP => dTDP. ATP + dTMP <=> ADP + dTDP (R02094, EC 2.7.4.9). Catalysed by dTMP kinase: SY84_03280.
Step 6: dTDP <=> dTTP. ATP + dTDP <=> ADP + dTTP (R02093, EC 2.7.4.6). Catalysed by nucleoside-diphosphate kinase: SY84_05530.

[Reaction sequence 6 (genes listed for only part of it)]
Step 1: AMP => IMP. Reaction R00181.
Step 2: IMP => Inosine. IMP + H2O <=> Inosine + Orthophosphate (R01126, EC 3.1.3.5). Catalysed by 5'-nucleotidase: SY84_04565; 5'/3'-nucleotidase: SY84_09195.
Step 3: From the substrate of step 1: AMP => Adenosine. AMP + H2O <=> Adenosine + Orthophosphate (R00183, EC 3.1.3.5). Catalysed by 5'-nucleotidase: SY84_04565; 5'/3'-nucleotidase: SY84_09195.
Step 4: Adenosine => Inosine. Adenosine + H2O <=> Inosine + Ammonia (R01560, EC 3.5.4.4). Catalysed by purine-nucleoside/S-methyl-5'-thioadenosine phosphorylase / adenosine deaminase: SY84_10030.
Step 5: Inosine <=> Hypoxanthine. Inosine + Orthophosphate <=> Hypoxanthine + alpha-D-Ribose 1-phosphate (R01863, EC 2.4.2.1). Catalysed by purine-nucleoside phosphorylase: SY84_03920, SY84_14850; purine-nucleoside/S-methyl-5'-thioadenosine phosphorylase / adenosine deaminase: SY84_10030.
Step 6: Hypoxanthine => Xanthine. Reaction R01768 or R01769.
Step 7: Xanthine => Urate. Reaction R02103 or R02107.

[Reaction sequence 7 (genes listed for only part of it)]
Step 1: GMP => Guanosine. GMP + H2O <=> Guanosine + Orthophosphate (R01227, EC 3.1.3.5). Catalysed by 5'-nucleotidase: SY84_04565; 5'/3'-nucleotidase: SY84_09195.
Step 2: Guanosine <=> Guanine. Guanosine + Orthophosphate <=> Guanine + alpha-D-Ribose 1-phosphate (R02147, EC 2.4.2.1). Catalysed by purine-nucleoside phosphorylase: SY84_03920, SY84_14850; purine-nucleoside/S-methyl-5'-thioadenosine phosphorylase / adenosine deaminase: SY84_10030.
Step 3: Guanine => Xanthine. Reaction R01676.
Step 4: Xanthine => Urate. Reaction R02103 or R02107.

[Further reactions]
Adenine <=> AMP. AMP + Diphosphate <=> Adenine + 5-Phospho-alpha-D-ribose 1-diphosphate (R00190, EC 2.4.2.7). Catalysed by adenine phosphoribosyltransferase: SY84_02635, SY84_02640.
Adenine => Hypoxanthine. Adenine + H2O <=> Hypoxanthine + Ammonia (R01244, EC 3.5.4.2). Catalysed by adenine deaminase: SY84_11940.
Hypoxanthine => IMP. IMP + Diphosphate <=> Hypoxanthine + 5-Phospho-alpha-D-ribose 1-diphosphate (R01132, EC 2.4.2.8). Catalysed by hypoxanthine phosphoribosyltransferase: SY84_02565.
dGTP => Deoxyguanosine. dGTP + H2O <=> Deoxyguanosine + Triphosphate (R01856, EC 3.1.5.1). Catalysed by dGTPase: SY84_04645.
dGMP => Deoxyguanosine. dGMP + H2O <=> Deoxyguanosine + Orthophosphate (R01968, EC 3.1.3.5). Catalysed by 5'-nucleotidase: SY84_04565; 5'/3'-nucleotidase: SY84_09195.
Deoxyguanosine <=> Guanine. Deoxyguanosine + Orthophosphate <=> Guanine + 2-Deoxy-D-ribose 1-phosphate (R01969, EC 2.4.2.1). Catalysed by purine-nucleoside phosphorylase: SY84_03920, SY84_14850.
Guanine => GMP. GMP + Diphosphate <=> Guanine + 5-Phospho-alpha-D-ribose 1-diphosphate (R01229, EC 2.4.2.22, 2.4.2.8). Catalysed by hypoxanthine phosphoribosyltransferase: SY84_02565; xanthine phosphoribosyltransferase: SY84_11665.
dGMP <=> dGDP. ATP + dGMP <=> ADP + dGDP (R02090, EC 2.7.4.8). Catalysed by guanylate kinase: SY84_08145.
Uracil => UMP. UMP + Diphosphate <=> Uracil + 5-Phospho-alpha-D-ribose 1-diphosphate (R00966, EC 2.4.2.9). Catalysed by uracil phosphoribosyltransferase: upp (SY84_00640); pyrimidine operon attenuation protein / uracil phosphoribosyltransferase: SY84_12730.
UMP => Uridine. UMP + H2O <=> Uridine + Orthophosphate (R00963, EC 3.1.3.5). Catalysed by 5'-nucleotidase: SY84_04565; 5'/3'-nucleotidase: SY84_09195.
Uridine => UMP. ATP + Uridine <=> ADP + UMP (R00964, EC 2.7.1.48). Catalysed by uridine kinase: SY84_09165.
Uridine => UMP. GTP + Uridine <=> GDP + UMP (R00968, EC 2.7.1.48). Catalysed by uridine kinase: SY84_09165.
Uridine <=> Uracil. Uridine + Orthophosphate <=> Uracil + alpha-D-Ribose 1-phosphate (R01876, EC 2.4.2.2). Catalysed by pyrimidine-nucleoside phosphorylase: deoA (SY84_10010).
CMP => Cytidine. CMP + H2O <=> Cytidine + Orthophosphate (R00511, EC 3.1.3.5). Catalysed by 5'-nucleotidase: SY84_04565; 5'/3'-nucleotidase: SY84_09195.
Cytidine => CMP. ATP + Cytidine <=> ADP + CMP (R00513, EC 2.7.1.48). Catalysed by uridine kinase: SY84_09165.
CMP <=> CDP. ATP + CMP <=> ADP + CDP (R00512, EC 2.7.4.25). Catalysed by CMP/dCMP kinase: SY84_07355.
Cytidine => CMP. GTP + Cytidine <=> GDP + CMP (R00517, EC 2.7.1.48). Catalysed by uridine kinase: SY84_09165.
Cytidine => Uridine. Cytidine + H2O <=> Uridine + Ammonia (R01878, EC 3.5.4.5). Catalysed by cytidine deaminase: SY84_01140.
Cytidine <=> Cytosine. Cytidine + Orthophosphate <=> Cytosine + alpha-D-Ribose 1-phosphate (R02296, EC 2.4.2.2). Catalysed by pyrimidine-nucleoside phosphorylase: deoA.
dCMP => dUMP. dCMP + H2O <=> dUMP + Ammonia (R01663, EC 3.5.4.12). Catalysed by dCMP deaminase: SY84_08970.
dUMP => dUDP. ATP + dUMP <=> ADP + dUDP (R02098, EC 2.7.4.9). Catalysed by dTMP kinase: SY84_03280.
dUMP => Deoxyuridine. dUMP + H2O <=> Deoxyuridine + Orthophosphate (R02102, EC 3.1.3.5). Catalysed by 5'-nucleotidase: SY84_04565; 5'/3'-nucleotidase: SY84_09195.
Deoxyuridine => dUMP. ATP + Deoxyuridine <=> ADP + dUMP (R02099, EC 2.7.1.21). Catalysed by thymidine kinase: SY84_03625.
dCMP => Deoxycytidine. dCMP + H2O <=> Deoxycytidine + Orthophosphate (R01664, EC 3.1.3.5). Catalysed by 5'-nucleotidase: SY84_04565; 5'/3'-nucleotidase: SY84_09195.
Deoxycytidine => dCMP. ATP + Deoxycytidine <=> ADP + dCMP (R01666, EC 2.7.1.74). Catalysed by deoxyadenosine/deoxycytidine kinase: SY84_07535.
dCMP <=> dCDP. ATP + dCMP <=> ADP + dCDP (R01665, EC 2.7.4.25). Catalysed by CMP/dCMP kinase: SY84_07355.
Deoxycytidine => Deoxyuridine. Deoxycytidine + H2O <=> Deoxyuridine + Ammonia (R02485, EC 3.5.4.5). Catalysed by cytidine deaminase: SY84_01140.
dTMP => Thymidine. dTMP + H2O <=> Thymidine + Orthophosphate (R01569, EC 3.1.3.5). Catalysed by 5'-nucleotidase: SY84_04565; 5'/3'-nucleotidase: SY84_09195.
Thymidine => dTMP. ATP + Thymidine <=> ADP + dTMP (R01567, EC 2.7.1.21). Catalysed by thymidine kinase: SY84_03625.
Thymidine <=> Thymine. Thymidine + Orthophosphate <=> Thymine + 2-Deoxy-D-ribose 1-phosphate (R01570, EC 2.4.2.2). Catalysed by pyrimidine-nucleoside phosphorylase: deoA.
dTTP => dTMP. dTTP + H2O <=> dTMP + Diphosphate (R11323, EC 3.6.1.-). Catalysed by nucleoside triphosphate pyrophosphatase: SY84_00285.
Adenosine <=> Adenine. Adenosine + Orthophosphate <=> Adenine + alpha-D-Ribose 1-phosphate (R01561, EC 2.4.2.1). Catalysed by purine-nucleoside phosphorylase: SY84_03920, SY84_14850; purine-nucleoside/S-methyl-5'-thioadenosine phosphorylase / adenosine deaminase: SY84_10030.
Xanthine => Xanthosine 5'-phosphate. Xanthosine 5'-phosphate + Diphosphate <=> Xanthine + 5-Phospho-alpha-D-ribose 1-diphosphate (R02142, EC 2.4.2.22, 2.4.2.8). Catalysed by hypoxanthine phosphoribosyltransferase: SY84_02565; xanthine phosphoribosyltransferase: SY84_11665.
Xanthosine 5'-phosphate => Xanthosine. Xanthosine 5'-phosphate + H2O <=> Xanthosine + Orthophosphate (R02719, EC 3.1.3.5). Catalysed by 5'-nucleotidase: SY84_04565; 5'/3'-nucleotidase: SY84_09195.
Xanthosine <=> Xanthine. Xanthosine + Orthophosphate <=> Xanthine + alpha-D-Ribose 1-phosphate (R02297, EC 2.4.2.1). Catalysed by purine-nucleoside phosphorylase: SY84_03920, SY84_14850.
UTP => UMP. UTP + H2O <=> UMP + Diphosphate (R00662, EC 3.6.1.-). Catalysed by nucleoside triphosphate pyrophosphatase: SY84_00285.
CTP => CMP. CTP + H2O <=> CMP + Diphosphate (R00515, EC 3.6.1.-). Catalysed by nucleoside triphosphate pyrophosphatase: SY84_00285.
XTP => Xanthosine 5'-phosphate. XTP + H2O <=> Xanthosine 5'-phosphate + Diphosphate (R02720, EC 3.6.1.66). Catalysed by XTP/dITP diphosphohydrolase: SY84_11715.
dIDP <=> dITP. ATP + dIDP <=> ADP + dITP (R03530, EC 2.7.4.6). Catalysed by nucleoside-diphosphate kinase: SY84_05530.
dITP => 2'-Deoxyinosine 5'-phosphate. dITP + H2O <=> 2'-Deoxyinosine 5'-phosphate + Diphosphate (R03531, EC 3.6.1.66). Catalysed by XTP/dITP diphosphohydrolase: SY84_11715.
2'-Deoxyinosine 5'-phosphate => Deoxyinosine. 2'-Deoxyinosine 5'-phosphate + H2O <=> Deoxyinosine + Orthophosphate (R12958, EC 3.1.3.5). Catalysed by 5'-nucleotidase: SY84_04565; 5'/3'-nucleotidase: SY84_09195.
Deoxyinosine <=> Hypoxanthine. Deoxyinosine + Orthophosphate <=> Hypoxanthine + 2-Deoxy-D-ribose 1-phosphate (R02748, EC 2.4.2.1). Catalysed by purine-nucleoside phosphorylase: SY84_03920, SY84_14850.
XTP => XDP. XTP + H2O <=> XDP + Orthophosphate (R12589, EC 3.6.1.73). Catalysed by inosine/xanthosine triphosphatase: SY84_14945.
ITP => IDP. ITP + H2O <=> IDP + Orthophosphate (R00719, EC 3.6.1.73). Catalysed by inosine/xanthosine triphosphatase: SY84_14945.
IDP <=> ITP. ATP + IDP <=> ADP + ITP (R00722, EC 2.7.4.6). Catalysed by nucleoside-diphosphate kinase: SY84_05530.
dAMP <=> dADP. ATP + dAMP <=> ADP + dADP (R01547, EC 2.7.4.3). Catalysed by adenylate kinase: SY84_05645.
dAMP => Deoxyadenosine. dAMP + H2O <=> Deoxyadenosine + Orthophosphate (R02088, EC 3.1.3.5). Catalysed by 5'-nucleotidase: SY84_04565; 5'/3'-nucleotidase: SY84_09195.
Deoxyadenosine => dAMP. ATP + Deoxyadenosine <=> ADP + dAMP (R02089, EC 2.7.1.76). Catalysed by deoxyadenosine/deoxycytidine kinase: SY84_07535.
Deoxyadenosine <=> Adenine. Deoxyadenosine + Orthophosphate <=> Adenine + 2-Deoxy-D-ribose 1-phosphate (R02557, EC 2.4.2.1). Catalysed by purine-nucleoside phosphorylase: SY84_03920, SY84_14850.

Name of this pathway: Nucleotide metabolism - Deinococcus soli (ex Cha et al. 2016)
KEGG pathway dch01232
Class: Pathway map

[Modules complete in this genome]
Adenine ribonucleotide biosynthesis, IMP => ADP,ATP (M00049)
Guanine ribonucleotide biosynthesis, IMP => GDP,GTP (M00050)
Pyrimidine ribonucleotide biosynthesis, UMP => UDP/UTP,CDP/CTP (M00052)
Deoxyribonucleotide biosynthesis, ADP/GDP/CDP/UDP => dATP/dGTP/dCTP/dUTP (M00053)
